One subsystem of Model Exported from COBRA Toolbox (emilpaulitz/PCM), a genome-scale metabolic model of Arabidopsis thaliana: 9 reactions and 34 genes.

1. 2-phospho-D-glycerate hydro-lyase (phosphoenolpyruvate-forming), EC 4.2.1.11
   2-Phosphoglycerate ⇌ H2O, water + Phosphoenolpyruvate  (chloroplast)
   Genes: LOC119987395 or lcl_NC_052251.1_prot_XP_038688222.1_1124
   Rhea 10164, 10165; KEGG R00658; MetaNetX MNXR97932

2. D-Fructose-1,6-bisphosphate 1-phosphohydrolase, EC 3.1.3.11
   H2O, water + Fructose 1,6-bisphosphate → Orthophosphate + 2 H+, proton + D-Fructose 6-phosphate  (chloroplast)
   Genes: LOC119988575 or lcl_NC_052234.1_prot_XP_038689589.1_1999
   Rhea 11064, 11065; KEGG R00762; MetaNetX MNXR147046

3. ATP:D-fructose-6-phosphate 1-phosphotransferase, EC 2.7.1.11
   Adenosine 5-triphosphate + H+, proton + D-Fructose 6-phosphate → Adenosine 5-diphosphate + Fructose 1,6-bisphosphate  (chloroplast)
   Genes: LOC119985792 or LOC119995366 or LOC119996636 or LOC120012760
   Rhea 16109, 16110; KEGG R00756; MetaNetX MNXR145952

4. ATP:3-phospho-D-glycerate 1-phosphotransferase, EC 2.7.2.3
   Adenosine 5-triphosphate + 3-Phosphoglycerate ⇌ Adenosine 5-diphosphate + 3-Phospho-D-glyceroyl phosphate  (chloroplast)
   Genes: LOC119990241 or lcl_NC_052252.1_prot_XP_038689852.1_412 or lcl_NC_052252.1_prot_XP_038691017.1_498 or lcl_NC_052252.1_prot_XP_038692066.1_499
   Rhea 14801, 14802; KEGG R01512; MetaNetX MNXR191159

5. Pyr kinase, EC 2.7.1.40
   Adenosine 5-diphosphate + Phosphoenolpyruvate + H+, proton → Adenosine 5-triphosphate + Pyruvate  (chloroplast)
   Genes: (PKp3 and PKP-ALPHA) or (PKP-ALPHA and (lcl_NC_052239.1_prot_XP_038709068.1_103 or lcl_NC_052239.1_prot_XP_038709069.1_101 or lcl_NC_052249.1_prot_XP_038684539.1_1817))
   Rhea 18157, 18158; KEGG R00200; MetaNetX MNXR103371

6. ATP:pyruvate,water phosphotransferase, EC 2.7.9.2
   H2O, water + Adenosine 5-triphosphate + Pyruvate → Orthophosphate + Adenosine 5-monophosphate + Phosphoenolpyruvate + 2 H+, proton  (chloroplast)
   Genes: GRMZM2G412611_T01.CDS
   Rhea 11364, 11365; KEGG R00199; MetaNetX MNXR103140
   Note: Evidence and GPR from Uniprot or BRENDA

7. D-glyceraldehyde-3-phosphate:NAD+ oxidoreductase (phosphorylating), EC 1.2.1.12, 1.2.1.59
   NAD+ + Orthophosphate + Glyceraldehyde 3-phosphate ⇌ NADH + H+, proton + 3-Phospho-D-glyceroyl phosphate  (chloroplast)
   Genes: lcl_NC_052252.1_prot_XP_038691083.1_419 or lcl_NC_052252.1_prot_XP_038691374.1_492
   Rhea 10300, 10301; KEGG R01061; MetaNetX MNXR191943

8. D-fructose-1,6-bisphosphate D-glyceraldehyde-3-phosphate-lyase (glycerone-phosphate-forming), EC 4.1.2.13
   Fructose 1,6-bisphosphate ⇌ 4 H+, proton + Dihydroxyacetone phosphate + Glyceraldehyde 3-phosphate  (chloroplast)
   Genes: LOC119982008 or LOC119991177 or LOC120002438 or LOC120002835 or LOC120013440 or lcl_NC_052233.1_prot_XP_038681087.1_1593 or lcl_NC_052233.1_prot_XP_038721176.1_129 or lcl_NC_052238.1_prot_XP_038707146.1_1658 or lcl_NC_052238.1_prot_XP_038707605.1_1319 or lcl_NC_052253.1_prot_XP_038693348.1_1399
   Rhea 14729, 14730; KEGG R01068; MetaNetX MNXR153519

9. D-glyceraldehyde-3-phosphate aldose-ketose-isomerase, EC 5.3.1.1
   Glyceraldehyde 3-phosphate ⇌ Dihydroxyacetone phosphate  (chloroplast)
   Genes: LOC119991716 or LOC120001285 or lcl_NC_052238.1_prot_XP_038705461.1_1567 or lcl_NC_052253.1_prot_XP_038694059.1_2538
   Rhea 18585, 18586; KEGG R01015; MetaNetX MNXR146574

Subsystem: MetaCyc:glycolysis II (from fructose 6-phosphate)